AGORA 1.03 Bacteroides sp. 3_1_19: Vitamin B2 metabolism
Organism: Bacteroides sp. 3_1_19
13 reactions and 13 genes.

- D-ribulose 5-phosphate(2-) => 3,4-dihydroxy-2-butanone 4-phosphate + Formate + H+ in the cytosol. 3,4-Dihydroxy-2-butanone-4-phosphate synthase (EC 4.1.99.12), encoded by 469592.4.peg.366.
- 4-(1-D-Ribitylamino)-5-aminouracil + 3,4-dihydroxy-2-butanone 4-phosphate => 6,7-Dimethyl-8-(1-D-ribityl)lumazine + 2 H2O + phosphate in the cytosol. riboflavin synthase (EC 2.5.1.78, 2.5.1.9), encoded by 469592.4.peg.3481.
- 2 6,7-Dimethyl-8-(1-D-ribityl)lumazine => 4-(1-D-Ribitylamino)-5-aminouracil + Riboflavin in the cytosol. riboflavin synthase (EC 2.5.1.9), encoded by 469592.4.peg.3635.
- ATP + Riboflavin => ADP + FMN + H+ in the cytosol. Riboflavin Kinase (EC 2.7.1.26), encoded by 469592.4.peg.964.
- ATP + FMN + H+ => FAD + Diphosphate in the cytosol. FMN Adenylyltransferase (EC 2.7.7.2), encoded by 469592.4.peg.964.
- FMN + H+ + NADPH => Reduced FMN + NADP+ in the cytosol. FMN reductase (EC 1.5.1.-, 1.5.1.38, 1.5.1.39), encoded by 469592.4.peg.2171.
- 4 Fe2+ + 4 H+ + O2 => 4 Fe3+ + 2 H2O in the cytosol. Ferroxidase (EC 1.16.3.1), encoded by 469592.4.peg.1427 or (469592.4.peg.4294 and 469592.4.peg.4297).
- GTP + 3 H2O => 2,5-Diamino-6-hydroxy-4-(5-phosphoribosylamino)-pyrimidine + Formate + 2 H+ + Diphosphate in the cytosol. GTP cyclohydrolase II, encoded by 469592.4.peg.366.
- 2,5-Diamino-6-hydroxy-4-(5-phosphoribosylamino)-pyrimidine + H2O + H+ => 5-Amino-6-(5-phosphoribosylamino)uracil + Ammonium in the cytosol. diaminohydroxyphosphoribosylaminopyrimidine deaminase, encoded by 469592.4.peg.580.
- 5-Amino-6-(5-phosphoribosylamino)uracil + H+ + NADPH => 5-Amino-6-(5-phosphoribitylamino)uracil + NADP+ in the cytosol. 5-amino-6-(5-phosphoribosylamino)uracil reductase (EC 1.1.1.193), encoded by 469592.4.peg.580.
- 5-Amino-6-(5-phosphoribitylamino)uracil + H2O => 4-(1-D-Ribitylamino)-5-aminouracil + phosphate in the cytosol. pyrimidine phosphatase (EC 3.1.3.-, 3.1.3.104), no gene assigned.
- ATP + GTP => AMP + Guanosine 3-diphosphate 5-triphosphate + H+ in the cytosol. GTP diphosphokinase (EC 2.7.6.5), encoded by 469592.4.peg.2233 or 469592.4.peg.3299.
- H2O + NMN => phosphate + N-Ribosylnicotinamide in the cytosol. 5-Nucleotidase (dTMP) (EC 3.1.3.35, 3.1.3.5, 3.1.3.89), encoded by 469592.4.peg.2521 or 469592.4.peg.2755.